Alanine and aspartate metabolism in Escherichia coli DEC15A
Subsystem of AGORA2 Escherichia coli DEC15A, a genome-scale metabolic model of Escherichia coli DEC15A, version 2.01. It holds 12 reactions and 19 genes.

1. Alanine Racemase, EC 5.1.1.1
   L-alanine <-> D-alanine  (cytosol)
   Genes: 868206.3.1549.peg or 868206.3.4896.peg
   Rhea 20252; KEGG R00401; MetaNetX MNXR95693

2. D-alanine--D-alanine ligase (EC 6.3.2.4)
   2 D-alanine + ATP -> ADP + D-Alanyl-D-alanine + H+ + phosphate  (cytosol)
   MetaNetX MNXR614

3. D-Amino acid dehydrogenase, EC 1.4.99.1
   D-alanine + FAD + H2O -> FADH2 + Ammonium + Pyruvate  (cytosol)
   Genes: WP_001266908.1 or BC78_RS16890
   MetaNetX MNXR82105

4. N-Acetyl-L-Aspartate Amidohydrolase, EC 3.5.1.15
   N-acetyl-L-aspartate(2-) + H2O -> Acetate + L-aspartate  (cytosol)
   Genes: BC78_RS13850
   MetaNetX MNXR101806

5. Argininosuccinate Synthase, EC 6.3.4.5
   L-aspartate + ATP + L-citrulline -> AMP + N(omega)-(L-Arginino)succinate + H+ + Diphosphate  (cytosol)
   Genes: 868206.3.3860_23.peg
   Rhea 10935; KEGG R01954; MetaNetX MNXR95949

6. Argininosuccinate Lyase, EC 4.3.2.1
   N(omega)-(L-Arginino)succinate <-> L-arginine + Fumarate  (cytosol)
   Genes: 868206.3.1289_25.peg or 868206.3.4799_26.peg
   Rhea 24023; KEGG R01086; MetaNetX MNXR95948

7. Asparagine Synthase (Glutamine-Hydrolysing), EC 6.3.5.4
   L-aspartate + ATP + L-glutamine + H2O -> AMP + L-asparagine + L-glutamate + H+ + Diphosphate  (cytosol)
   Genes: 868206.3.657_11.peg
   Rhea 12231; KEGG R00578; MetaNetX MNXR96059

8. L Aspartate ammonia ligase ADP forming
   L-aspartate + ATP + Ammonium <-> ADP + L-asparagine + H+ + phosphate  (cytosol)
   Genes: BC78_RS07325
   MetaNetX MNXR93660

9. L-Asparagine Amidohydrolase / Cyanoamino Acid Metabolism / Nitrogen Metabolism Ec:3.5.1.1 Ec:3.5.1.38
   L-asparagine + H2O -> L-aspartate + Ammonium  (cytosol)
   Genes: 868206.3.2234_16.peg or 868206.3.3618_15.peg
   MetaNetX MNXR81754

10. asparagine synthetase, EC 6.3.1.1
   L-aspartate + ATP + Ammonium -> AMP + L-asparagine + H+ + Diphosphate  (cytosol)
   Genes: 868206.3.4436.peg
   MetaNetX MNXR81756

11. L-aspartase, EC 4.3.1.1
   L-aspartate -> Fumarate + Ammonium  (cytosol)
   Genes: BC78_RS01205 or WP_000069437.1
   Rhea 16604; KEGG R00490; MetaNetX MNXR96099

12. Aspartate Transaminase, EC 2.6.1.1
   2-Oxoglutarate + L-aspartate <-> L-glutamate + Oxaloacetate  (cytosol)
   Genes: 868206.3.1472.peg or 868206.3.1801.peg or 868206.3.5165.peg or 868206.3.968.peg
   Rhea 21827; KEGG R00355; MetaNetX MNXR96079